519441.6 (emmamglass/Bacterial_Pathogens_GENRE_Database): Starch and sucrose metabolism
Organism: Streptobacillus moniliformis DSM 12112
14 reactions and 15 genes.
The model file names no subsystems; reactions are grouped by the subsystem or pathway that their identifiers have in BiGG, VMH, KEGG or MetaCyc, so a group may be only a fragment of its pathway.
The model names genes by KEGG entries, such as hol:HORIV_58920. These are probably homologs, not this organism's own genes.

- H2O => beta-D-Xylose in the cytosol. D-xylose xylohydrolase (EC 3.2.1.37), encoded by hol:HORIV_58920 or csr:Cspa_c29940.
- Maltose <=> D-Glucose + Amylose in the cytosol. Glycoside Hydrolase Family 77 Protein, Located In Cytosol (EC 2.4.1.25), encoded by smf:Smon_0420 or smf:Smon_0816.
- D-Glucoside + H2O <=> ROH + D-Glucose in the cytosol. D-Glucoside glucohydrolase (EC 3.2.1.21), encoded by noa:BKM31_32915.
- Glucose-1-phosphate + Amylose <=> Starch + Phosphate in the cytosol. 1,4-alpha-D-Glucan:orthophosphate alpha-D-glucosyltransferase (EC 2.4.1.1), encoded by smf:Smon_0420 or smf:Smon_0057 or smf:Smon_0789 or smf:Smon_0816 or smf:Smon_0421.
- Cyclomaltodextrin + H2O <=> Maltodextrin in the cytosol. Cyclomaltodextrin dextrin-hydrolase (decyclizing) (EC 3.2.1.54), encoded by smf:Smon_1393.
- Sucrose + Protein N-pros-phosphohistidine <=> 6-Phosphosucrose + Protein histidine in the cytosol. R06212 (EC 2.7.1.69), encoded by smf:Smon_0971 or cac:CA_C0423.
- H2O + 6-Phosphosucrose <=> D-glucose-6-phosphate + D-Fructose in the cytosol. Beta-Fructofuranosidase (EC 3.2.1.26), encoded by kpj:N559_3834.
- TRHL + Protein N-pros-phosphohistidine <=> Trehalose 6-phosphate + Protein histidine in the cytosol. rxn11965 (EC 2.7.1.69), encoded by smf:Smon_0407.
- Maltose + Protein N-pros-phosphohistidine <=> maltose-6-phosphate + Protein histidine in the cytosol. Protein-N(pai)-phosphohistidine:sugar N(pai)-phosphotransferase (EC 2.7.1.69), encoded by smf:Smon_0407.
- CELB + H2O <=> 2 beta-D-Glucose in the cytosol. Cellobiose Glucohydrolase (EC 3.2.1.21), encoded by noa:BKM31_32915.
- H2O => beta-D-Glucose in the cytosol. 1,4-alpha-D-glucan glucohydrolase (EC 3.2.1.21, 3.2.1.3), encoded by noa:BKM31_32915.
- ATP + Glucose-1-phosphate => PPi + ADPglucose in the cytosol. Adenosine Diphosphate Glucose Pyrophosphorylase (EC 2.7.7.27), encoded by smf:Smon_0782.
- UDP => UDP-glucose in the cytosol. UDP-glucose:glycogen 4-alpha-D-glucosyltransferase (EC 2.4.1.11, 2.4.1.12, 2.4.1.168), encoded by clt:CM240_0556.
- H2O + Sucrose <=> FRUCTOSE + ALPHA-D-GLUCOSE in the cytosol. R06088 (EC 3.2.1.20, 3.2.1.26, 3.2.1.48), encoded by kpj:N559_3834.